Streptomycin biosynthesis in Pantoea sp. (strain At-9b)
Subsystem of Path2Models BMID000000141128, a genome-scale metabolic model of Pantoea sp. (strain At-9b). It holds 9 reactions and 23 genes.
The model assigns no subsystems; reactions are grouped by the KEGG pathway of their KEGG reaction, so a group may be only a fragment of its pathway. Arrows are two-way because the pipeline did not curate directions.

1. ATP:D-glucose 6-phosphotransferase (MNXR2720_i), EC 2.7.1.1, 2.7.1.2
   H(+) + beta-D-glucose 6-phosphate(2-) + ADP ⇌ ATP + D-glucopyranose  (intracellular)
   Genes: Pat9b_2817

2. dTDP-6-deoxy-L-talose:NADP+ 4-oxidoreductase (MNXR19172_i), EC 1.1.1.133, 1.1.1.134
   H(+) + dTDP-4-dehydro-6-deoxy-L-mannose(2-) + NADPH ⇌ NADP(+) + dTDP-6-deoxy-beta-L-mannose  (intracellular)
   Genes: Pat9b_2582 or MetaCyc_GI0L_2643_MONOMER

3. dTDP-4-dehydro-6-deoxy-D-glucose 3,5-epimerase (MNXR20325_i), EC 5.1.3.13
   dTDP-4-dehydro-6-deoxy-L-mannose(2-) ⇌ dTDP-4-dehydro-6-deoxy-alpha-D-glucose  (intracellular)
   Genes: Pat9b_2580 or MetaCyc_GI0L_2641_MONOMER

4. dTDPglucose 4,6-hydro-lyase (MNXR5009_i), EC 4.2.1.46
   H2O + dTDP-4-dehydro-6-deoxy-alpha-D-glucose ⇌ dTDP-alpha-D-glucose  (intracellular)
   Genes: Pat9b_2583 or MetaCyc_GI0L_2644_MONOMER

5. dTTP:alpha-D-glucose-1-phosphate thymidylyltransferase (MNXR31449_i), EC 2.7.7.24, 2.7.7.33
   H(+) + diphosphate(3-) + dTDP-alpha-D-glucose ⇌ H(+) + dTTP(3-) + alpha-D-glucose 1-phosphate(2-)  (intracellular)
   Genes: Pat9b_2581 or MetaCyc_GI0L_2642_MONOMER

6. alpha-D-Glucose 1-phosphate 1,6-phosphomutase (MNXR53829_i), EC 5.4.2.2, 5.4.2.5
   beta-D-glucose 6-phosphate(2-) ⇌ alpha-D-glucose 1-phosphate(2-)  (intracellular)
   Genes: Pat9b_1097

7. myo-Inositol:NAD+ 2-oxidoreductase (MNXR3109_i), EC 1.1.1.18
   H(+) + NADH(2-) + 2,4,6/3,5-pentahydroxycyclohexanone ⇌ myo-inositol + NAD(+)  (intracellular)
   Genes: Pat9b_0381 or Pat9b_0388 or Pat9b_3719 or Pat9b_4536 or Pat9b_5337 or Pat9b_5521

8. 1D-myo-Inositol 3-phosphate phosphohydrolase (MNXR3546_i), EC 3.1.3.25
   H2O + 1D-myo-inositol 3-phosphate(2-) ⇌ myo-inositol + phosphate  (intracellular)
   Genes: Pat9b_0908 or Pat9b_2940 or Pat9b_5457 or MetaCyc_GI0L_4434_MONOMER or MetaCyc_GI0L_942_MONOMER or MetaCyc_GI0L_3009_MONOMER or MetaCyc_GI0L_3610_MONOMER

9. 1D-myo-inositol-3-phosphate lyase (isomerizing) (MNXR60386_i), EC 5.5.1.4
   beta-D-glucose 6-phosphate(2-) ⇌ 1D-myo-inositol 3-phosphate(2-)  (intracellular)